One subsystem of Lactobacillus reuteri strain 121 (Tjmoutinho/Lactobacillus), a genome-scale metabolic model of Limosilactobacillus reuteri: 9 reactions and 5 genes.
The model file names no subsystems; reactions are grouped by the subsystem or pathway that their identifiers have in BiGG, VMH, KEGG or MetaCyc, so a group may be only a fragment of its pathway.

1. L-Tyrosine:2-oxoglutarate aminotransferase, EC 2.6.1.1, 2.6.1.5, 2.6.1.57
   2-Oxoglutarate + L-Tyrosine <=> L-Glutamate + p-hydroxyphenylpyruvate  (cytosol)
   Genes: 1598_._276_._peg_._1542 or 1598_._276_._peg_._2217 or 1598_._276_._peg_._931

2. O-Succinylbenzoate:CoA ligase (AMP-forming), EC 6.2.1.26
   ATP + CoA + Succinylbenzoate => PPi + AMP + H+ + Succinylbenzoyl-CoA  (cytosol)
   Genes: 1598_._276_._peg_._695

3. 4-(2-carboxyphenyl)-4-oxobutanoyl-CoA dehydratase (cyclizing), EC 4.1.3.36
   H+ + Succinylbenzoyl-CoA => H2O + 1,4-Dihydroxy-2-naphthoyl-CoA  (cytosol)
   Genes: 1598_._276_._peg_._696

4. rxn03397_c, EC 2.1.1.201
   S-Adenosyl-L-methionine + 2-Octaprenyl-6-methoxy-1,4-benzoquinone => S-Adenosyl-homocysteine + H+ + 2-Octaprenyl-3-methyl-6-methoxy-1,4-benzoquinone  (cytosol)

5. 2-Octaprenyl-3-methyl-6-methoxy-1,4-benzoquinone ,NADPH2:oxygen oxidoreductase, EC 1.14.13.-
   NADPH + O2 + H+ + 2-Octaprenyl-3-methyl-6-methoxy-1,4-benzoquinone => H2O + NADP + 2-Octaprenyl-3-methyl-5-hydroxy-6-methoxy-1,4-benzoquinone  (cytosol)

6. 3-demethylubiquinone-9 3-o-methyltransferase, EC 2.1.1.64
   S-Adenosyl-L-methionine + 2-Octaprenyl-3-methyl-5-hydroxy-6-methoxy-1,4-benzoquinone => S-Adenosyl-homocysteine + H+ + Ubiquinone-8  (cytosol)

7. S-adenosyl-L-methionine:3-(all-trans-octaprenyl)benzene-1,2-diol 2-O-methyltransferase, EC 2.1.1.222
   S-Adenosyl-L-methionine + 2-Octaprenyl-6-hydroxyphenol => S-Adenosyl-homocysteine + H+ + 2-Octaprenyl-6-methoxyphenol  (cytosol)

8. all-trans-octaprenyl-diphosphate:4-hydroxybenzoate 3-octaprenyltransferase, EC 2.5.1.-, 2.5.1.39
   4-Hydroxybenzoate + Farnesylfarnesylgeraniol => PPi + H+ + 3-Octaprenyl-4-hydroxybenzoate  (cytosol)

9. 3-octaprenyl-4-hydroxybenzoate carboxy-lyase, EC 4.1.1.-
   H+ + 3-Octaprenyl-4-hydroxybenzoate => CO2 + 2-Octaprenylphenol  (cytosol)

Genes: 1598_._276_._peg_._1542, 1598_._276_._peg_._2217, 1598_._276_._peg_._931, 1598_._276_._peg_._696, 1598_._276_._peg_._695

Subsystem: Ubiquinone and other terpenoid-quinone biosynthesis